Glyoxylate and dicarboxylate metabolism in Cutibacterium avidum
Subsystem of 33010.11 (emmamglass/PATHGENN), a genome-scale metabolic model of Cutibacterium avidum. It holds 10 reactions and 23 genes.
The model file names no subsystems; reactions are grouped by the subsystem or pathway that their identifiers have in BiGG, VMH, KEGG or MetaCyc, so a group may be only a fragment of its pathway.
Identifiers like pra:PALO_00420 are KEGG genes, often of other species, which seem to stand in for this genome's matching genes.

1. 2-Keto-4-Hydroxyglutaric Aldolase, EC 4.1.3.16, 4.1.3.42
   4-Hydroxy-2-oxoglutarate ⇌ Glyoxalate + Pyruvate  (cytosol)
   Genes: pra:PALO_00420 or pad:TIIST44_06570

2. Glycolate dehydrogenase (NAD), EC 1.1.1.26, 1.1.1.29, 1.1.99.14
   NAD + Glycolate ⇌ NADH + Glyoxalate + H+  (cytosol)
   Genes: pra:PALO_11045

3. Phosphoglycolate Phosphatase, Glyoxysomal, EC 3.1.3.18
   2-Phosphoglycolate + H2O → Glycolate + Phosphate  (cytosol)
   Genes: cgy:CGLY_10085 or aji:C0Z10_09325

4. (S)-2-Hydroxy-Acid Oxidase, EC 1.1.3.15
   O2 + Glycolate → H2O2 + Glyoxalate  (cytosol)
   Genes: pak:HMPREF0675_3844 or dsa:Desal_2571

5. (3R)-3-Hydroxybutanoyl-CoA hydro-lyase, EC 4.2.1.55
   (R)-3-Hydroxybutanoyl-CoA ⇌ H2O + Crotonyl-CoA  (cytosol)
   Genes: gom:D7316_03230

6. CAT, EC 1.11.1.21, 1.11.1.6
   2 H2O2 → 2 H2O + O2  (cytosol)
   Genes: pra:PALO_10120

7. Formyltetrahydrofolate Hydrolase, EC 3.5.1.10
   H2O + 10-Formyltetrahydrofolate ⇌ Formate + H+ + Tetrahydrofolate  (cytosol)
   Genes: pra:PALO_02265

8. Nad+ Oxidoreductase, EC 1.17.1.9, 1.2.1.2
   Formate + NAD → NADH + CO2  (cytosol)
   Genes: pfla:Pflav_032410 or dsf:UWK_01281 or ttr:Tter_1538 or jaj:EKL02_10225

9. Aminomethyltransferase, EC 1.4.4.2, 1.8.1.4, 2.1.2.10
   Tetrahydrofolate + NAD + Glycine ⇌ 5-10-Methylenetetrahydrofolate + NADH + CO2 + NH3  (cytosol)
   Genes: pra:PALO_07105 or mac:MA_1652 or pra:PALO_07100 or pra:PALO_07110 or naj:B1756_10535 or pra:PALO_05580 or dru:Desru_3401 or pra:PALO_04850

10. (2S)-ethylmalonyl-CoA epimerase, EC 5.1.99.1
   Ethylmalonyl-CoA ⇌ (2R)-ethylmalonyl-CoA  (cytosol)
   Genes: pra:PALO_05425

Genes: pra:PALO_00420, pad:TIIST44_06570, pfla:Pflav_032410, dsf:UWK_01281, ttr:Tter_1538, jaj:EKL02_10225, cgy:CGLY_10085, aji:C0Z10_09325, pra:PALO_07105, mac:MA_1652, pra:PALO_07100, pra:PALO_07110, naj:B1756_10535, pra:PALO_05580, dru:Desru_3401, pra:PALO_04850, gom:D7316_03230, pra:PALO_10120, pak:HMPREF0675_3844, dsa:Desal_2571, pra:PALO_02265, pra:PALO_05425, pra:PALO_11045